Biotin metabolism - Halomicrobium mukohataei JP60
KEGG pathway halz00780
Organism: Halomicrobium mukohataei JP60 (Prokaryotes > Archaea > Methanobacteriota > Halomicrobium)
Projected from a reference pathway through KEGG orthologs, so not all of it need apply to this organism.
Class: Metabolism > Metabolism of cofactors and vitamins

[Biotin biosynthesis, BioU pathway, pimeloyl-ACP/CoA => biotin (module M00950, complete in this genome)]
1) Pimeloyl-[acyl-carrier protein] => 8-Amino-7-oxononanoate. Pimeloyl-[acyl-carrier protein] + L-Alanine <=> 8-Amino-7-oxononanoate + Acyl-carrier protein + CO2 (R10124, EC 2.3.1.47). Catalysed by 8-amino-7-oxononanoate synthase: E5139_14605.
2) New starting compound: Pimeloyl-CoA => 8-Amino-7-oxononanoate. Pimeloyl-CoA + L-Alanine <=> 8-Amino-7-oxononanoate + CoA + CO2 (R03210, EC 2.3.1.47). Catalysed by 8-amino-7-oxononanoate synthase: E5139_14605.
3) 8-Amino-7-oxononanoate => 8-Amino-7-(carboxyamino)nonanoate. 8-Amino-7-oxononanoate + Protein lysine + CO2 <=> 8-Amino-7-(carboxyamino)nonanoate + [Protein]-(S)-2-amino-6-oxohexanoate (R12935, EC 2.6.1.121). Catalysed by 8-amino-7-oxononanoate carboxylating dehydrogenase: E5139_14610.
4) 8-Amino-7-(carboxyamino)nonanoate => Dethiobiotin. 8-Amino-7-(carboxyamino)nonanoate + ATP <=> Dethiobiotin + ADP + Orthophosphate (R12934, EC 6.3.3.3). Catalysed by dethiobiotin synthetase: bioD (E5139_14600).
5) Dethiobiotin => Biotin. Dethiobiotin + Sulfur donor + 2 S-Adenosyl-L-methionine + 2 e- + 2 H+ <=> Biotin + 2 L-Methionine + 2 5'-Deoxyadenosine (R01078, EC 2.8.1.6). Catalysed by biotin synthase: bioB (E5139_14615).

[Further reactions]
- 3-Ketoglutaryl-[acp] methyl ester => 3-Hydroxyglutaryl-[acp] methyl ester. 3-Ketoglutaryl-[acp] methyl ester + NADPH + H+ <=> 3-Hydroxyglutaryl-[acp] methyl ester + NADP+ (R10116, EC 1.1.1.100). Catalysed by 3-oxoacyl-[acyl-carrier protein] reductase: E5139_08120, E5139_08275, E5139_14540.
- 3-Ketopimeloyl-[acp] methyl ester => 3-Hydroxypimeloyl-[acp] methyl ester. 3-Ketopimeloyl-[acp] methyl ester + NADPH + H+ <=> 3-Hydroxypimeloyl-[acp] methyl ester + NADP+ (R10120, EC 1.1.1.100). Catalysed by 3-oxoacyl-[acyl-carrier protein] reductase: E5139_08120, E5139_08275, E5139_14540.
- 7,8-Diaminononanoate => Dethiobiotin. ATP + 7,8-Diaminononanoate + CO2 <=> ADP + Orthophosphate + Dethiobiotin (R03182, EC 6.3.3.3). Catalysed by dethiobiotin synthetase: bioD.
- Biotin => Biotinyl-5'-AMP. ATP + Biotin <=> Diphosphate + Biotinyl-5'-AMP (R01074, EC 6.3.4.15). Catalysed by BirA family transcriptional regulator, biotin operon repressor / biotin---[acetyl-CoA-carboxylase] ligase: E5139_00150.
- Biotinyl-5'-AMP => Holo-[carboxylase]. Biotinyl-5'-AMP + Apo-[carboxylase] <=> AMP + Holo-[carboxylase] (R05145, EC 6.3.4.15). Catalysed by BirA family transcriptional regulator, biotin operon repressor / biotin---[acetyl-CoA-carboxylase] ligase: E5139_00150.

[Modules complete in this genome]
- Biotin biosynthesis, BioU pathway, pimeloyl-ACP/CoA => biotin (M00950)
